One subsystem of iPicre1230 (pnnl/p_celeri_GEM), a genome-scale metabolic model of an organism or community that the file does not name: 13 reactions and 20 genes.

reaction | equation | compartment | EC | gene rule | PMID
alanine aminotransferase, mitochondrial | 2-Oxoglutarate + L-Alanine ⇌ L-Glutamate + Pyruvate | mitochondrion | - | Pren_g07112 or Pren_g12022 | -
alanine---tRNA_ligase | L-Alanine + ATP + tRNA(Ala) → L-Alanyl-tRNA(Ala) + AMP + Diphosphate | mitochondrion | 6.1.1.7 | Pren_g05177 or Pren_g11566 | -
asparagine---tRNA_ligase | L-Asparagine + ATP + tRNA(Asn) → AMP + L-Asparaginyl-tRNA(Asn) + Diphosphate | mitochondrion | - | Pren_g12273 | -
L-aspartate_oxidase | L-Aspartate + H2O + O2 → Hydrogen peroxide + Ammonium + Oxaloacetate | cytosol | - | Pren_g07242 | -
L-aspartate oxidase, mitochondria | L-Aspartate + H2O + O2 → Hydrogen peroxide + Ammonium + Oxaloacetate | mitochondrion | 1.4.3.16, 1.4.3.2 | Pren_g07242 | -
aspartate---tRNA_ligase | L-Aspartate + ATP + tRNA(Asp) → AMP + L-Aspartyl-tRNA(Asp) + Diphosphate | mitochondrion | - | Pren_g11039 or Pren_g03299 or Pren_g10452 or Pren_g07147 or Pren_g10452 or Pren_g12273 | -
alanine---glyoxylate_aminotransferase | L-Alanine + Glyoxylate → Glycine + Pyruvate | mitochondrion | - | Pren_g09107 | -
alanine---glyoxylate aminotransferase, glyoxysome | L-Alanine + Glyoxylate → Glycine + Pyruvate | peroxisome | - | Pren_g09107 | -
aspartate aminotransferase, chloroplast | 2-Oxoglutarate + L-Aspartate ⇌ L-Glutamate + Oxaloacetate | chloroplast | 2.6.1.1 | Pren_g10929 | -
asparagine synthase (glutamine-hydrolysing) | L-Aspartate + ATP + L-Glutamine + H2O → AMP + L-Asparagine + L-Glutamate + Diphosphate | cytosol | - | Pren_g05481 or Pren_g06956 | -
asparaginase | L-Asparagine + H2O → L-Aspartate + Ammonium | peroxisome | 3.5.1.1, 3.5.1.38, 3.5.5.4 | Pren_g02495 or Pren_g00903 | -
L-glutamine:pyruvate_aminotransferase | L-Glutamine + Pyruvate ⇌ 2oglutm + ala-L | chloroplast | - | Pren_g03029 or Pren_g00388 | -
2-oxoglutaramate_amidohydrolase | 2oglutm + H2O → 2-Oxoglutarate + Ammonium | chloroplast | - | Pren_g01378 or Pren_g11992 | -

Subsystem: Alanine and aspartate metabolism